Pathway: Integrated stress response (ISR) signaling pathway - Salmonella enterica subsp. enterica serovar Typhi P-stx-12
KEGG pathway sex04156
Organism: Salmonella enterica subsp. enterica serovar Typhi P-stx-12 (Prokaryotes > Bacteria > Enterobacteria > Salmonella)
The steps and any description are KEGG's general ones. This genome's genes are matched to them by orthology.
Only part of this genome's gene assignments is listed here.
Class: Cellular Processes > Cell growth and death

[Genes]
* STBHUCCB_120: hypothetical protein [K04043]
* STBHUCCB_46360: 60 kDa chaperonin [K04077; EC 5.6.1.7]
